LPL_RA3 (Devlin-Moyer/macaw): Tryptophan metabolism
Organism: Lactiplantibacillus plantarum WCFS1
4 reactions and 3 genes.

- 4 Oxygen + 2 3-Hydroxyanthranilate → 2 Hydrogen peroxide + 2 H+ + 2 O2.- + Cinnavalininate in the system. Hydorogen-peroxide:hydrogen-peroxide oxidoreductase (EC 1.11.1.6, 1.11.1.21), encoded by lp_3578.
- H2O + NAD+ + Indole-3-acetaldehyde ⇌ NADH + H+ + Indole-3-acetate in the system. Indole-3-acetaldehyde:NAD+ oxidoreductase (EC 1.2.1.3), encoded by lp_0047.
- 2-Amino-3-carboxymuconate semialdehyde ⇌ CO2 + 2-Aminomuconate semialdehyde in the system. 2-Amino-3-carboxymuconate semialdehyde carboxy-lyase (EC 4.1.1.45), encoded by lp_3427.
- H2O + NAD+ + 5-Hydroxyindoleacetaldehyde ⇌ NADH + H+ + 5-Hydroxyindoleacetate in the system. 5-Hydroxyindoleacetaldehyde:NAD+ oxidoreductase (EC 1.2.1.3), encoded by lp_0047.

Genes: lp_3578, lp_0047, lp_3427